Reactions with no subsystem in Prevotella sp. Marseille-P4119 (metagenomic species pangenome msp_0651) (part 2 of 2)
Subsystem of Gut microbiome atlas model msp_0651, a genome-scale metabolic model of Prevotella sp. Marseille-P4119 (metagenomic species pangenome msp_0651). It holds 443 reactions.

222. murein D,D-carboxypeptidase (murein5px4px4p) (periplasm), EC 3.4.16.4
   H2O + three disacharide linked murein units (pentapeptide crosslinked tetrapeptide (A2pm->D-ala) tetrapeptide corsslinked tetrapeptide (A2pm->D-ala)) (middle of chain) ⇌ D-Alanine + three disacharide linked murein units (tetrapeptide crosslinked tetrapeptide (A2pm->D-ala) & tetrapeptide corsslinked tetrapeptide (A2pm->D-ala)) (middle of chain)  (cytosol)

223. murein D,D-carboxypeptidase (murein5p5p) (periplasm), EC 3.4.16.4
   H2O + two linked disacharide pentapeptide murein units (uncrosslinked, middle of chain) ⇌ D-Alanine + two linked disacharide pentapeptide and tetrapeptide murein units (uncrosslinked, middle of chain)  (cytosol)

224. murein D,D-carboxypeptidase (murein5p4p) (periplasm), EC 3.4.16.4
   H2O + two linked disacharide pentapeptide and tetrapeptide murein units (uncrosslinked, middle of chain) ⇌ D-Alanine + two linked disacharide tetrapeptide murein units (uncrosslinked, middle of chain)  (cytosol)

225. murein D,D-carboxypeptidase (murein5p3p) (periplasm), EC 3.4.16.4
   H2O + two linked disacharide pentapeptide and tripeptide murein units (uncrosslinked, middle of chain) ⇌ D-Alanine + two linked disacharide tetrapeptide and tripeptide murein units (uncrosslinked, middle of chain)  (cytosol)

226. murein L,D-carboxypeptidase (murein4p3p) (periplasm), EC 3.4.17.13
   H2O + two linked disacharide tetrapeptide and tripeptide murein units (uncrosslinked, middle of chain) ⇌ D-Alanine + two linked disacharide tripeptide murein units (uncrosslinked, middle of chain)  (cytosol)

227. murein D,D-endopeptidase (murein5px4p) (periplasm)
   H2O + two disacharide linked murein units, pentapeptide crosslinked tetrapeptide (A2pm->D-ala) (middle of chain) ⇌ two linked disacharide pentapeptide and tetrapeptide murein units (uncrosslinked, middle of chain)  (cytosol)

228. L-serine:NADP+ 3-oxidoreductase, EC 1.1.1.276
   NADPH + H+ + 2-Aminomalonate semialdehyde → NADP + L-Serine  (cytosol)

229. Phosphatidylserine syntase (Ecoli), EC 2.7.8.8
   L-Serine + CDP-diacylglycerol → CMP + phosphatidylserine (Ecoli)  (cytosol)

230. Phosphatidylserine decarboxylase (Ecoli), EC 4.1.1.65
   H+ + phosphatidylserine (Ecoli) → CO2 + Phosphatidylethanolamine (Ecoli)  (cytosol)

231. rxn04866, EC 1.1.1.271
   NADPH + H+ + GDP-4-keto-6-L-deoxygalactose → NADP + GDP-L-fucose  (cytosol)

232. GDP-L-fucose:beta-D-galactosyl-R 2-fucosyltransferase, EC 2.4.1.69
   GDP-L-fucose + beta-D-Galactosyl-R ⇌ GDP + alpha-L-Fucosyl-1,2-beta-D-galactosyl-R  (cytosol)

233. L-iditol:NAD+ 2-oxidoreductase, EC 1.1.1.14
   NADH + H+ + L-Sorbose → NAD + L-Iditol  (cytosol)

234. 5'-ribonucleotide phosphohydrolase, EC 3.1.3.5
   H2O + 5'-Ribonucleotide → Phosphate + H+ + Ribonucleoside  (cytosol)

235. carbamate hydro-lyase, EC 4.2.1.104
   H2O + Cyanate → Carbamate  (cytosol)

236. FACOAL140(ISO), EC 6.2.1.3
   ATP + CoA + H+ + fa1 → PPi + AMP + fa1coa  (cytosol)

237. isotetradecanoyl-1-acylglycerol-3-phosphate O-acyltransferase, EC 2.3.1.51
   fa1coa + 1-isotetradecanoyl-sn-glycerol 3-phosphate → CoA + 1,2-diisotetradecanoyl-sn-glycerol 3-phosphate  (cytosol)

238. FACOAL150(anteiso), EC 6.2.1.3
   ATP + CoA + H+ + fa4 → PPi + AMP + fa4coa  (cytosol)

239. anteisopentadecanoyl-1-acylglycerol-3-phosphate O-acyltransferase, EC 2.3.1.51
   fa4coa + 1-anteisopentadecanoyl-sn-glycerol 3-phosphate → CoA + 1,2-dianteisopentadecanoyl-sn-glycerol 3-phosphate  (cytosol)

240. FACOAL150(ISO), EC 6.2.1.3
   ATP + CoA + H+ + fa3 → PPi + AMP + fa3coa  (cytosol)

241. isopentadecanoyl-1-acylglycerol-3-phosphate O-acyltransferase, EC 2.3.1.51
   fa3coa + 1-isopentadecanoyl-sn-glycerol 3-phosphate → CoA + 1,2-diisopentadecanoyl-sn-glycerol 3-phosphate  (cytosol)

242. FACOAL160(ISO), EC 6.2.1.3
   ATP + CoA + H+ + fa6 → PPi + AMP + fa6coa  (cytosol)

243. isohexadecanoyl-1-acylglycerol-3-phosphate O-acyltransferase, EC 2.3.1.51
   fa6coa + 1-isohexadecanoyl-sn-glycerol 3-phosphate → CoA + 1,2-diisohexadecanoyl-sn-glycerol 3-phosphate  (cytosol)

244. FACOAL170(anteiso), EC 6.2.1.3
   ATP + CoA + H+ + fa12 → PPi + AMP + fa12coa  (cytosol)

245. anteisoheptadecanoyl-1-acylglycerol-3-phosphate O-acyltransferase, EC 2.3.1.51
   fa12coa + 1-anteisoheptadecanoyl-sn-glycerol 3-phosphate → CoA + 1,2-dianteisoheptadecanoyl-sn-glycerol 3-phosphate  (cytosol)

246. FACOAL170(ISO), EC 6.2.1.3
   ATP + CoA + H+ + fa11 → PPi + AMP + fa11coa  (cytosol)

247. isoheptadecanoyl-1-acylglycerol-3-phosphate O-acyltransferase, EC 2.3.1.51
   fa11coa + 1-isoheptadecanoyl-sn-glycerol 3-phosphate → CoA + 1,2-diisoheptadecanoyl-sn-glycerol 3-phosphate  (cytosol)

248. Dinucleotide nucleotidohydrolase, EC 3.6.1.9
   H2O + Dinucleotide → 2 Mononucleotide  (cytosol)

249. rxn05778, EC 1.4.1.1, 1.4.1.2, 1.4.1.3, 1.4.1.4, 1.4.1.5, 1.4.1.7, 1.4.1.8, 1.4.1.9, 1.4.1.10, 1.4.1.12, 1.4.1.15, 1.4.1.19, 1.4.1.20
   NADH + NH3 + 2-Oxo acid → H2O + NAD + alpha-Amino acid  (cytosol)

250. rxn05779, EC 1.4.1.1, 1.4.1.2, 1.4.1.3, 1.4.1.4, 1.4.1.5, 1.4.1.7, 1.4.1.8, 1.4.1.9, 1.4.1.10, 1.4.1.12, 1.4.1.15, 1.4.1.19, 1.4.1.20
   NADPH + NH3 + 2-Oxo acid → H2O + NADP + alpha-Amino acid  (cytosol)

251. Aldehyde:NAD+ oxidoreductase, EC 1.2.1.3
   H2O + NAD + RCHO → NADH + Carboxylic acid + 2 H+  (cytosol)

252. 3-Acylpyruvate acylhydrolase, EC 3.7.1.5
   H2O + 3-Acylpyruvate → Pyruvate + Carboxylic acid + H+  (cytosol)

253. Secondary_alcohol:NAD+ oxidoreductase, EC 1.1.1.1
   NADH + H+ + Ketone → NAD + Secondary alcohol  (cytosol)

254. primary_alcohol:NADP+ oxidoreductase, EC 1.1.1.2, 1.1.1.71
   NADPH + H+ + RCHO → NADP + 1-Alcohol  (cytosol)

255. Orthophosphoric-monoester phosphohydrolase (alkaline optimum), EC 3.1.3.1, 3.1.3.2
   H2O + Phosphate monoester → Phosphate + Alcohol + H+  (cytosol)

256. Dethiobiotin:sulfur sulfurtransferase, EC 2.8.1.6
   2 S-Adenosyl-L-methionine + S + Dethiobiotin → 2 L-Methionine + BIOT + 2 5'-Deoxyadenosine  (cytosol)

257. L-Histidinal:NAD+ oxidoreductase, EC 1.1.1.23
   2 NADH + H+ + L-Histidine → H2O + 2 NAD + L-Histidinal  (cytosol)

258. triacylglycerol acylhydrolase, EC 3.1.1.3, 3.1.1.34, 3.1.1.79
   H2O + Triglyceride → Carboxylic acid + H+ + 1,2-Diacyl-sn-glycerol  (cytosol)

259. 1,2-Diacyl-sn-glycerol acylhydrolase, EC 3.1.1.3
   H2O + 1,2-Diacyl-sn-glycerol → Carboxylic acid + H+ + 2-Glyceride  (cytosol)

260. acyl-[acyl-carrier-protein]:NAD+ oxidoreductase, EC 1.3.1.9
   NADH + H+ + trans-2,3-Dehydroacyl-[acyl-carrier protein] → NAD + Acyl-[acyl-carrier protein]  (cytosol)

261. Acyl-[acyl-carrier protein]:NADP+ oxidoreductase (A-specific), EC 1.3.1.10, 1.3.1.39
   NADPH + H+ + trans-2,3-Dehydroacyl-[acyl-carrier protein] → NADP + Acyl-[acyl-carrier protein]  (cytosol)

262. NADH:ubiquinone oxidoreductase, EC 1.6.5.3
   NADH + H+ + Q → NAD + QH2  (cytosol)

263. Protein glutamine amidohydrolase, EC 3.5.1.44
   H2O + Protein glutamine → NH3 + Protein glutamate  (cytosol)

264. ATP:protein-L-histidine N(pi)-phosphotransferase, EC 2.7.13.1
   ADP + H+ + Protein N-pros-phosphohistidine → ATP + Protein histidine  (cytosol)

265. rxn06285, EC 2.1.1.72
   S-Adenosyl-L-methionine + DNA adenine → S-Adenosyl-homocysteine + H+ + DNA 6-methylaminopurine  (cytosol)

266. S-Adenosyl-L-methionine:DNA-cytosine N-methyltransferase, EC 2.1.1.113
   S-Adenosyl-L-methionine + DNA cytosine → S-Adenosyl-homocysteine + H+ + DNA N4-methylcytosine  (cytosol)

267. tRNA-uridine uracilmutase, EC 5.4.99.12
   tRNA uridine → tRNA pseudouridine  (cytosol)

268. alpha-L-fucoside fucohydrolase, EC 3.2.1.51
   H2O + alpha-L-Fucoside → Alcohol + L-Fucose  (cytosol)

269. ADP-D-ribosyl-[dinitrogen reductase] ADPribosylhydrolase, EC 3.2.2.24
   H2O + ADP-D-ribosyl-[dinitrogen reductase] ⇌ ADP-D-ribose + [Dinitrogen reductase]  (cytosol)

270. rxn06394, EC 3.2.1.18
   H2O + GM3 → Neu5Ac + LacCer  (cytosol)

271. Hydrogen selenide:NADP+ oxidoreductase, EC 1.8.1.2
   3 NADP + 9 H+ + Selenite → 3 H2O + 3 NADPH + Selenide  (cytosol)

272. tRNA-guanine:queuine tRNA-ribosyltransferase, EC 2.4.2.29
   Base Q + tRNA guanine → H+ + Guanine + tRNA queuine  (cytosol)

273. Monoamide of a dicarboxylic acid amidohydrolase, EC 3.5.1.3
   H2O + Monoamide of a dicarboxylic acid → NH3 + Dicarboxylate  (cytosol)

274. (S)-2-haloacid halidohydrolase, EC 3.8.1.2, 3.8.1.10
   H2O + (S)-2-Haloacid ⇌ 2 H+ + Halide + (R)-2-Hydroxyacid  (cytosol)

275. NADH:protein-disulfide oxidoreductase, EC 1.8.1.8
   NAD + Protein dithiol → NADH + H+ + Protein disulfide  (cytosol)

276. NADPH:protein-disulfide oxidoreductase, EC 1.8.1.8
   NADP + Protein dithiol ⇌ NADPH + H+ + Protein disulfide  (cytosol)

277. UDPglucose:poly(glycerol-phosphate) alpha-D-glucosyltransferase, EC 2.4.1.52
   UDP-glucose + (Glycerophosphate)n ⇌ UDP + alpha-D-Glucosylpoly(glycerol phosphate)  (cytosol)

278. S-(2-Hydroxyacyl)glutathione hydrolase, EC 3.1.2.6
   H2O + S-(2-Hydroxyacyl)glutathione → GSH + 2-Hydroxy carboxylate  (cytosol)

279. arsenate reductase, EC 1.20.4.1
   2 GSH + 2 H+ + Arsenate ⇌ H2O + Oxidized glutathione + Arsenite  (cytosol)

280. (5-Glutamyl)-peptide:amino-acid 5-glutamyltransferase, EC 2.3.2.2
   H+ + Amino acid + (5-L-Glutamyl)-peptide ⇌ Peptide + 5-L-Glutamyl amino acid  (cytosol)

281. (5-Glutamyl)-peptide:amino-acid 5-glutamyltransferase, EC 2.3.2.2
   H+ + Se-Methylselenocysteine + (5-L-Glutamyl)-peptide ⇌ 5-L-Glutamyl-Se-methylselenocysteine + Peptide  (cytosol)

282. Aminoacyl-tRNA aminoacylhydrolase, EC 3.1.1.29
   H2O + N-Substituted aminoacyl-tRNA → H+ + tRNA + N-Substituted amino acid  (cytosol)

283. Digalactosyl-diacylglycerol galactohydrolase, EC 3.2.1.22
   H2O + DGDG → Galactose + MGDG  (cytosol)

284. rxn06760, EC 3.2.1.18
   H2O + GD1a → Neu5Ac + GM1  (cytosol)

285. D-Galactosyl-N-acetyl-D-galactosaminyl-(N-acetylneuraminyl)-D-, EC 3.2.1.23
   H2O + GM1 → Galactose + GM2  (cytosol)

286. rxn06752, EC 3.2.1.18
   H2O + GM2 → Neu5Ac + GA2  (cytosol)

287. Cyanoglycoside glucohydrolase, EC 3.2.1.21
   H2O + Cyanoglycoside → D-Glucose + Cyanohydrin  (cytosol)

288. rxn06889, EC 1.1.1.1
   cis-3-Chloro-2-propene-1-ol → 2 H+ + cis-3-Chloroallyl aldehyde  (cytosol)

289. Formyl-L-methionyl peptide amidohydrolase, EC 3.5.1.88
   H2O + Formyl-L-methionyl peptide ⇌ Formate + H+ + Methionyl peptide  (cytosol)

290. rubredoxin:superoxide oxidoreductase, EC 1.15.1.2
   2 H+ + O2- + Reduced rubredoxin ⇌ H2O2 + Oxidized rubredoxin  (cytosol)

291. rxn07056, EC 3.5.1.1, 3.5.1.2, 3.5.1.3, 3.5.1.4, 3.5.1.5, 3.5.1.6, 3.5.1.12, 3.5.1.19, 3.5.1.20, 3.5.1.29, 3.5.1.30, 3.5.1.35, 3.5.1.38, 3.5.1.42, 3.5.1.43, 3.5.1.44
   H2O + Amide → NH3 + Carboxylic acid  (cytosol)

292. rxn07059, EC 3.5.3.5, 3.5.3.6, 3.5.3.9, 3.5.3.12, 3.5.3.13
   NH3 + Amide → H2O + H+ + Amidines  (cytosol)

293. alpha-D-glucuronate:N-acetyl-beta-D-galactosaminyl-(1->4)-beta-D-, EC 2.4.1.226
   UDPglucuronate + N-Acetyl-beta-D-galactosaminyl-(1->4)-beta-D- glucuronosylproteoglycan ⇌ UDP + beta-D-Glucuronosyl-(1->3)-N-acetyl-beta-D-galactosaminyl-(1->4)- beta-D-glucuronosylproteoglycan  (cytosol)

294. rxn07846, EC 4.6.1.-
   2 GTP ⇌ 2 PPi + cdiGMP  (cytosol)

295. 3-oxoacyl-[acyl-carrier-protein] reductase (n-C12:1), EC 1.1.1.100
   NADPH + H+ + 3-oxo-cis-dodec-5-enoyl-[acyl-carrier protein] → NADP + (R)-3-hydroxy-cis-dodec-5-enoyl-[acyl-carrier protein]  (cytosol)

296. 3-oxoacyl-[acyl-carrier-protein] reductase (n-C14:1), EC 1.1.1.100
   NADPH + H+ + 3-oxo-cis-myristol-7-eoyl-[acyl-carrier protein] → NADP + (R)-3-hydroxy-cis-myristol-7-eoyl-[acyl-carrier protein]  (cytosol)

297. 3-oxoacyl-[acyl-carrier-protein] reductase (n-C16:1), EC 1.1.1.100
   NADPH + H+ + 3-oxo-cis-palm-9-eoyl-[acyl-carrier protein] → NADP + (R)-3-hydroxy-cis-palm-9-eoyl-[acyl-carrier protein]  (cytosol)

298. 3-oxoacyl-[acyl-carrier-protein] reductase (n-C18:0), EC 1.1.1.100
   NADPH + H+ + 3-Oxooctadecanoyl-[acyl-carrier protein] → NADP + R-3-Hydroxyoctadecanoyl-acyl-carrierprotein-  (cytosol)

299. 3-oxoacyl-[acyl-carrier-protein] reductase (n-C18:1), EC 1.1.1.100
   NADPH + H+ + 3-oxo-cis-vacc-11-enoyl-[acyl-carrier protein] → NADP + (R)-3-hydroxy-cis-vacc-11-enoyl-[acyl-carrier protein]  (cytosol)

300. 3-oxoacyl-[acyl-carrier-protein] reductase (n-C4:0), EC 1.1.1.100
   NADPH + H+ + Acetoacetyl-ACP → NADP + (R)-3-Hydroxyacyl-[acyl-carrier protein]  (cytosol)

301. Arbutin 6-phosphate glucohydrolase, EC 3.2.1.86
   H2O + Arbutin-6P → D-glucose-6-phosphate + Quinol  (cytosol)

302. 1-tetradecanoyl-sn-glycerol 3-phosphate O-acyltransferase (n-C12:0), EC 2.3.1.51
   Dodecanoyl-ACP + 1-dodecanoyl-sn-glycerol 3-phosphate → ACP + 1,2-didodecanoyl-sn-glycerol 3-phosphate  (cytosol)

303. 1-tetradec-7-enoyl-sn-glycerol 3-phosphate O-acyltransferase (n-C14:1), EC 2.3.1.51
   Tetradecenoyl-ACP + 1-tetradec-7-enoyl-sn-glycerol 3-phosphate ⇌ ACP + 1,2-ditetradec-7-enoyl-sn-glycerol 3-phosphate  (cytosol)

304. 1-octadec-7-enoyl-sn-glycerol 3-phosphate O-acyltransferase (n-C18:1), EC 2.3.1.51
   Octadecenoyl-ACP + 1-octadec-11-enoyl-sn-glycerol 3-phosphate ⇌ ACP + 1,2-dioctadec-11-enoyl-sn-glycerol 3-phosphate  (cytosol)

305. 1-tetradecanoyl-sn-glycerol 3-phosphate O-acyltransferase (n-C14:0), EC 2.3.1.51
   Myristoyl-ACP + 1-tetradecanoyl-sn-glycerol 3-phosphate → ACP + 1,2-ditetradecanoyl-sn-glycerol 3-phosphate  (cytosol)

306. 1-hexadecanoyl-sn-glycerol 3-phosphate O-acyltransferase (n-C16:0), EC 2.3.1.51
   Palmitoyl-ACP + 1-hexadecanoyl-sn-glycerol 3-phosphate → ACP + 1,2-dihexadecanoyl-sn-glycerol 3-phosphate  (cytosol)

307. Biotin synthase, EC 2.8.1.6
   S-Adenosyl-L-methionine + S + Dethiobiotin → L-Methionine + H+ + BIOT + 5'-Deoxyadenosine  (cytosol)

308. diacylglycerol kinase (n-C12:0), EC 2.7.1.107
   ATP + 1,2-Diacyl-sn-glycerol didodecanoyl → ADP + 1,2-didodecanoyl-sn-glycerol 3-phosphate  (cytosol)

309. diacylglycerol kinase (n-C14:0), EC 2.7.1.107
   ATP + 1,2-Diacyl-sn-glycerol ditetradecanoyl → ADP + 1,2-ditetradecanoyl-sn-glycerol 3-phosphate  (cytosol)

310. diacylglycerol kinase (n-C14:1), EC 2.7.1.107
   ATP + 1,2-Diacyl-sn-glycerol ditetradec-7-enoyl → ADP + 1,2-ditetradec-7-enoyl-sn-glycerol 3-phosphate  (cytosol)

311. diacylglycerol kinase (n-C16:0), EC 2.7.1.107
   ATP + 1,2-Diacyl-sn-glycerol dihexadecanoyl → ADP + 1,2-dihexadecanoyl-sn-glycerol 3-phosphate  (cytosol)

312. diacylglycerol kinase (n-C16:1), EC 2.7.1.107
   ATP + 1,2-Diacyl-sn-glycerol dihexadec-9-enoyl → ADP + 1,2-dihexadec-9-enoyl-sn-glycerol 3-phosphate  (cytosol)

313. diacylglycerol kinase (n-C18:0), EC 2.7.1.107
   ATP + 1,2-Diacyl-sn-glycerol dioctadecanoyl → ADP + 1,2-dioctadecanoyl-sn-glycerol 3-phosphate  (cytosol)

314. diacylglycerol kinase (n-C18:1), EC 2.7.1.107
   ATP + 1,2-Diacyl-sn-glycerol dioctadec-11-enoyl → ADP + 1,2-dioctadec-11-enoyl-sn-glycerol 3-phosphate  (cytosol)

315. enoyl-[acyl-carrier-protein] reductase (NADH) (n-C12:1), EC 1.3.1.9
   NADH + H+ + trans-3-cis-5-dodecenoyl-[acyl-carrier protein] → NAD + cis-dodec-5-enoyl-[acyl-carrier protein]  (cytosol)

316. enoyl-[acyl-carrier-protein] reductase (NADPH) (n-C12:1), EC 1.3.1.10
   NADPH + H+ + trans-3-cis-5-dodecenoyl-[acyl-carrier protein] → NADP + cis-dodec-5-enoyl-[acyl-carrier protein]  (cytosol)

317. enoyl-[acyl-carrier-protein] reductase (NADH) (n-C14:1), EC 1.3.1.9
   NADH + H+ + trans-3-cis-7-myristoleoyl-[acyl-carrier protein] → NAD + Tetradecenoyl-ACP  (cytosol)

318. enoyl-[acyl-carrier-protein] reductase (NADPH) (n-C14:1), EC 1.3.1.10
   NADPH + H+ + trans-3-cis-7-myristoleoyl-[acyl-carrier protein] → NADP + Tetradecenoyl-ACP  (cytosol)

319. enoyl-[acyl-carrier-protein] reductase (NADH) (n-C16:1), EC 1.3.1.9
   NADH + H+ + trans-3-cis-9-palmitoleoyl-[acyl-carrier protein] → NAD + Hexadecenoyl-ACP  (cytosol)

320. 1-hexadec-7-enoyl-sn-glycerol 3-phosphate O-acyltransferase (n-C16:1), EC 2.3.1.51
   Hexadecenoyl-ACP + 1-hexadec-9-enoyl-sn-glycerol 3-phosphate → ACP + 1,2-dihexadec-9-enoyl-sn-glycerol 3-phosphate  (cytosol)

321. enoyl-[acyl-carrier-protein] reductase (NADPH) (n-C16:1), EC 1.3.1.10
   NADPH + H+ + trans-3-cis-9-palmitoleoyl-[acyl-carrier protein] → NADP + Hexadecenoyl-ACP  (cytosol)

322. enoyl-[acyl-carrier-protein] reductase (NADH) (n-C18:0), EC 1.3.1.9
   NADH + H+ + trans-octadec-2-enoyl-[acyl-carrier protein] → NAD + Octadecanoyl-ACP  (cytosol)

323. 1-octadecanoyl-sn-glycerol 3-phosphate O-acyltransferase (n-C18:0), EC 2.3.1.51
   Octadecanoyl-ACP + 1-octadecanoyl-sn-glycerol 3-phosphate → ACP + 1,2-dioctadecanoyl-sn-glycerol 3-phosphate  (cytosol)

324. enoyl-[acyl-carrier-protein] reductase (NADPH) (n-C18:0), EC 1.3.1.10
   NADPH + H+ + trans-octadec-2-enoyl-[acyl-carrier protein] → NADP + Octadecanoyl-ACP  (cytosol)

325. enoyl-[acyl-carrier-protein] reductase (NADH) (n-C18:1), EC 1.3.1.9
   NADH + H+ + trans-3-cis-11-vacceoyl-[acyl-carrier protein] → NAD + Octadecenoyl-ACP  (cytosol)

326. enoyl-[acyl-carrier-protein] reductase (NADPH) (n-C18:1), EC 1.3.1.10
   NADPH + H+ + trans-3-cis-11-vacceoyl-[acyl-carrier protein] → NADP + Octadecenoyl-ACP  (cytosol)

327. fatty-acid-CoA ligase (decanoate transport via vectoral Co-A coupling), EC 6.2.1.3
   ATP + CoA + H+ + Decanoate → PPi + AMP + Decanoyl-CoA  (cytosol)

328. fatty-acid-CoA ligase (dodecanoate transport via vectoral Co-A coupling), EC 6.2.1.3
   ATP + CoA + H+ + ddca → PPi + AMP + Lauroyl-CoA  (cytosol)

329. fatty-acid-CoA ligase (tetradecenoate transport via vectoral Co-A coupling), EC 6.2.1.3
   ATP + CoA + H+ + tetradecenoate → PPi + AMP + Tetradecenoyl-CoA  (cytosol)

330. fatty-acid-CoA ligase (hexadecenoate transport via vectoral Co-A coupling), EC 6.2.1.3
   ATP + CoA + H+ + hexadecenoate → PPi + AMP + Hexadecenoyl-CoA  (cytosol)

331. fatty-acid-CoA ligase (octadecanoate transport via vectoral Co-A coupling), EC 6.2.1.3
   ATP + CoA + H+ + ocdca → PPi + AMP + strcoa  (cytosol)

332. stearoyl-1-acylglycerol-3-phosphate O-acyltransferase, EC 2.3.1.51
   strcoa + 1-octadecanoyl-sn-glycerol 3-phosphate → CoA + 1,2-dioctadecanoyl-sn-glycerol 3-phosphate  (cytosol)

333. fatty-acid-CoA ligase (octadecenoate transport via vectoral Co-A coupling), EC 6.2.1.3
   ATP + CoA + H+ + octadecenoate → PPi + AMP + Octadecenoyl-CoA  (cytosol)

334. fatty-acid-CoA ligase (hexanoate transport via vectoral Co-A coupling), EC 6.2.1.3
   ATP + CoA + H+ + Hexanoate → PPi + AMP + Hexanoyl-CoA  (cytosol)

335. fatty-acid-CoA ligase (octanoate transport via vectoral Co-A coupling), EC 6.2.1.3
   ATP + CoA + H+ + octanoate → PPi + AMP + Octanoyl-CoA  (cytosol)

336. Glycerophosphodiester phosphodiesterase (Glycerophosphoserine), EC 3.1.4.46
   H2O + Glycerophosphoserine → L-Serine + Glycerol-3-phosphate  (cytosol)

337. Glycerophosphodiester phosphodiesterase (Glycerophosphoglycerol), EC 3.1.4.46
   H2O + Glycerophosphoglycerol → Glycerol-3-phosphate + Glycerol  (cytosol)

338. heptosyltransferase IV (LPS core synthesis), EC 2.4.1.56
   ADP-L-glycero-D-manno-heptose + glucosyl-glucosyl-galactosyl-glucosyl-inner core oligosaccharide lipid A ⇌ ADP + core oligosaccharide lipid A  (cytosol)

339. Lysyl-tRNA synthetase, EC 6.1.1.6
   ATP + L-Lysine + H+ + tRNA(Lys) → PPi + AMP + L-Lysine-tRNA (Lys)  (cytosol)

340. murein L,D-carboxypeptidase (murein5px4p) (periplasm), EC 3.4.17.13
   H2O + two disacharide linked murein units, pentapeptide crosslinked tetrapeptide (A2pm->D-ala) (middle of chain) ⇌ Ala-Ala + two disacharide linked murein units, tripeptide crosslinked tetrapeptide (A2pm->D-ala) (middle of chain)  (cytosol)

341. murein L,D-carboxypeptidase (murein5p5p) (periplasm), EC 3.4.17.13
   H2O + two linked disacharide pentapeptide murein units (uncrosslinked, middle of chain) ⇌ Ala-Ala + two linked disacharide pentapeptide and tripeptide murein units (uncrosslinked, middle of chain)  (cytosol)

342. 5'-nucleotidase (dIMP), EC 3.1.3.5
   H2O + dIMP → Phosphate + H+ + Deoxyinosine  (cytosol)

343. Nucleoside triphosphate tripolyhydrolase, EC 3.1.5.1
   H2O + GTP → H+ + Guanosine + Triphosphate  (cytosol)

344. phosphoadenylyl-sulfate reductase (glutaredoxin), EC 1.8.4.8
   3-phosphoadenylylsulfate + glutaredoxin (reduced) → Adenosine 3-5-bisphosphate + Sulfite + glutaredoxin (oxidized)  (cytosol)

345. Adenosine 3',5'-bisphosphate 3'(2')-phosphohydrolase, EC 3.1.3.7
   H2O + Adenosine 3-5-bisphosphate → Phosphate + AMP + H+  (cytosol)

346. polyphosphate kinase, EC 2.7.4.1
   ATP + Phosphate + H+ ⇌ ADP + PPi  (cytosol)

347. UDP-N-acetyl-D-glucosamine pyrophosphohydrolase (periplasm), EC 3.6.1.45
   H2O + UDP-N-acetylglucosamine → UMP + N-Acetyl-D-glucosamine1-phosphate  (cytosol)

348. N-acetyl-D-glucosamine 1-phosphatase (periplasm), EC 3.1.3.10
   H2O + N-Acetyl-D-glucosamine1-phosphate → Phosphate + H+ + N-Acetyl-D-glucosamine  (cytosol)

349. ATP:N-acetyl-D-glucosamine 1-phosphotransferase, EC 2.7.1.162
   ATP + N-Acetyl-D-glucosamine ⇌ ADP + N-Acetyl-D-glucosamine1-phosphate  (cytosol)

350. UDPgalactose pyrophosphohydrolase, EC 3.6.1.45
   H2O + UDP-galactose → UMP + D-Galactose 1-phosphate  (cytosol)

351. D-galactose 1-phosphatase, EC 3.1.3.10
   H2O + D-Galactose 1-phosphate → Phosphate + H+ + Galactose  (cytosol)

352. UDP-D-glucuronate pyrophosphohydrolase (periplasm), EC 3.6.1.45
   H2O + UDPglucuronate → UMP + D-Glucuronate 1-phosphate  (cytosol)

353. L-sorbitol dehydrogenase (L-sorbose-producing), EC 1.1.1.14
   NADH + H+ + L-Sorbose → NAD + D-Gulitol  (cytosol)

354. 1,4-alpha-glucan branching enzyme, EC 2.4.1.18
   Amylose ⇌ Glycogen  (cytosol)

355. cpd00155 phosphorylase, EC 2.4.1.1
   Phosphate + H+ + Glycogen ⇌ Glucose-1-phosphate + glycogen(n-1)  (cytosol)

356. glycogen phosphorylase, EC 2.4.1.1
   Phosphate + H+ + branching glycogen ⇌ Glucose-1-phosphate + glycogen(n-1)branch  (cytosol)

357. glycogen synthase (ADPGlc), EC 2.4.1.21
   ADPglucose + glycogen(n-1) ⇌ ADP + Glycogen  (cytosol)

358. 1,4-alpha-glucan branching enzyme (glycogen -> bglycogen), EC 2.4.1.18
   Glycogen ⇌ branching glycogen  (cytosol)

359. glycogen synthase (UDPGlc), EC 2.4.1.11
   UDP-glucose + glycogen(n-1) ⇌ UDP + Glycogen  (cytosol)

360. glutamate-5-semialdehyde dehydrogenase, EC 1.2.1.41
   NADH + L-Glutamyl 5-phosphate ⇌ NAD + Phosphate + L-Glutamate5-semialdehyde  (cytosol)

361. fatty-acid--CoA ligase (n-C26:0), peroxisomal, EC 6.2.1.3
   ATP + CoA + H+ + hexacosanoate → PPi + AMP + Hexacosanoyl-CoA  (cytosol)

362. fatty-acid--CoA ligase (n-C24:0), peroxisomal, EC 6.2.1.3
   ATP + CoA + H+ + tetracosanoate → PPi + AMP + Lignoceroyl-CoA  (cytosol)

363. fatty-acid--CoA ligase (octadecynoate), EC 6.2.1.3
   ATP + CoA + H+ + octadecynoate → PPi + AMP + Octadecynoyl-CoA  (cytosol)

364. NADH dehydrogenase, mitochondrial, EC 1.6.99.3
   NADH + H+ + Ubiquinone-6 → NAD + Ubiquinol-6  (cytosol)

365. biotin synthase, EC 2.8.1.6
   S + Dethiobiotin → 2 H+ + BIOT  (cytosol)

366. 4-amino-5-hydroxymethyl-2-methylpyrimidine synthetase
   AIR → Phosphate + Glycolaldehyde + Toxopyrimidine  (cytosol)

367. cytosine 5-methyltransferase, EC 2.1.1.37
   S-Adenosyl-L-methionine + Cytosine → S-Adenosyl-homocysteine + H+ + 5-Methylcytosine  (cytosol)

368. dihydroxy-acid dehydratase (2,3-dihydroxy-3-methylpentanoate), EC 4.2.1.9
   2,3-Dihydroxy-3-methylvalerate → H2O + (R)-2-Oxo-3-methylpentanoate  (cytosol)

369. alpha-amylase, EC 3.2.1.1
   Starch ⇌ Dextrin  (cytosol)

370. alpha-N-arabinofuranosidase, EC 3.2.1.55
   2 H2O + Arabinan ⇌ 3 L-Arabinose  (cytosol)

371. Salicin 6-phosphate glucohydrolase, EC 3.2.1.86
   H2O + Salicin-6P → D-glucose-6-phosphate + Saligenin  (cytosol)

372. xylan 1,4-beta-xylosidase, EC 3.2.1.37
   H2O + 1,4-beta-D-Xylan ⇌ Xylose  (cytosol)

373. fatty-acid--CoA ligase (Iso-C16:1), EC 6.2.1.3
   ATP + CoA + Fatty acid (Iso-C16:1) → PPi + AMP + Iso-C16:1 CoA  (cytosol)

374. fatty-acid--CoA ligase (anteiso-C17:1), EC 6.2.1.3
   ATP + CoA + Fatty acid (Anteiso-C17:1) → PPi + AMP + Anteiso-C17:1 CoA  (cytosol)

375. fatty-acid--CoA ligase (Iso-C17:1), EC 6.2.1.3
   ATP + CoA + Fatty acid (Iso-C17:1) → PPi + AMP + Iso-C17:1 CoA  (cytosol)

376. dCMP deaminase (CMP), EC 3.5.4.12
   H2O + CMP + H+ → NH3 + UMP  (cytosol)

377. NAD kinase (GTP), EC 2.7.1.23
   NAD + GTP → NADP + GDP  (cytosol)

378. NAD kinase (dGTP), EC 2.7.1.23
   NAD + dGTP → NADP + dGDP  (cytosol)

379. NAD kinase (dTTP), EC 2.7.1.23
   NAD + TTP → NADP + dTDP  (cytosol)

380. cob(I)alamin adenosyltransferase, EC 2.5.1.17
   H2O + ATP + Cbl ⇌ Phosphate + PPi + Calomide  (cytosol)

381. Phosphatidylglycerol phosphate phosphatase (Ecoli), EC 3.1.3.27
   H2O + Phosphatidylglycerophosphate → Phosphate + H+ + Phospatidylglycerol (Ecoli)  (cytosol)

382. CDP-glycerol:poly(glycerophosphate) glycerophosphotransferase, EC 2.7.8.12
   45 CDPglycerol + N-Acetyl-beta-D-mannosaminyl-1,4-N-acetyl-D- glucosaminyldiphosphoundecaprenol → 45 CMP + Prenol-45n teichoic acid  (cytosol)

383. Poly(glycerol-phosphate) alpha-glucosyltransferase, EC 2.4.1.52
   45 UDP-glucose + Prenol-45n teichoic acid → 45 UDP + Prenol-45n teichoic acid-glucose substituted  (cytosol)

384. Teichoic acid (unsubstituted) export, EC 3.6.3.40
   Prenol-45n teichoic acid + Peptidoglycan polymer (n-1 subunits) → Undecaprenylphosphate + glycerol teichoic acid (n=45), linked, unsubstituted  (cytosol)

385. Teichoic acid (D-alanine substituted) export, EC 3.6.3.40
   Prenol-45n teichoic acid-alanine substituted + Peptidoglycan polymer (n-1 subunits) → Undecaprenylphosphate + glycerol teichoic acid (n=45), linked, D-ala substituted  (cytosol)

386. palmitoyl-1-acylglycerol-3-phosphate O-acyltransferase, EC 2.3.1.51
   Palmitoyl-CoA + 1-hexadecanoyl-sn-glycerol 3-phosphate → CoA + 1,2-dihexadecanoyl-sn-glycerol 3-phosphate  (cytosol)

387. myristoyl-1-acylglycerol-3-phosphate O-acyltransferase, EC 2.3.1.51
   Myristoyl-CoA + 1-tetradecanoyl-sn-glycerol 3-phosphate → CoA + 1,2-ditetradecanoyl-sn-glycerol 3-phosphate  (cytosol)

388. isoheptadecanoyl-phosphatidylserine decarboxylase, EC 4.1.1.65
   CO2 + Diisoheptadecanoylphosphatidylethanolamine → 2 H+ + Diisoheptadecanoylphosphatidylserine  (cytosol)

389. anteisoheptadecanoyl-phosphatidylserine decarboxylase, EC 4.1.1.65
   CO2 + Dianteisoheptadecanoylphosphatidylethanolamine → 2 H+ + Dianteisoheptadecanoylphosphatidylserine  (cytosol)

390. isotetradecanoyl-phosphatidylserine decarboxylase, EC 4.1.1.65
   CO2 + Diisotetradecanoylphosphatidylethanolamine → 2 H+ + Diisotetradecanoylphosphatidylserine  (cytosol)

391. isopentadecanoyl-phosphatidylserine decarboxylase, EC 4.1.1.65
   CO2 + Diisopentadecanoylphosphatidylethanolamine → 2 H+ + Diisopentadecanoylphosphatidylserine  (cytosol)

392. anteisopentadecanoyl-phosphatidylserine decarboxylase, EC 4.1.1.65
   CO2 + Dianteisopentadecanoylphosphatidylethanolamine → 2 H+ + Dianteisopentadecanoylphosphatidylserine  (cytosol)

393. isohexadecanoyl-phosphatidylserine decarboxylase, EC 4.1.1.65
   CO2 + Diisohexadecanoylphosphatidylethanolamine → 2 H+ + Diisohexadecanoylphosphatidylserine  (cytosol)

394. isoheptadecanoyl-Diacylglycerol kinase, EC 2.7.1.107
   ATP + 1,2-Diisoheptadecanoyl-sn-glycerol → ADP + 1,2-diisoheptadecanoyl-sn-glycerol 3-phosphate  (cytosol)

395. anteisoheptadecanoyl-Diacylglycerol kinase, EC 2.7.1.107
   ATP + 1,2-Dianteisoheptadecanoyl-sn-glycerol → ADP + 1,2-dianteisoheptadecanoyl-sn-glycerol 3-phosphate  (cytosol)

396. isotetradecanoyl-Diacylglycerol kinase, EC 2.7.1.107
   ATP + 1,2-Diisotetradecanoyl-sn-glycerol → ADP + 1,2-diisotetradecanoyl-sn-glycerol 3-phosphate  (cytosol)

397. isopentadecanoyl-Diacylglycerol kinase, EC 2.7.1.107
   ATP + 1,2-Diisopentadecanoyl-sn-glycerol → ADP + 1,2-diisopentadecanoyl-sn-glycerol 3-phosphate  (cytosol)

398. anteisopentadecanoyl-Diacylglycerol kinase, EC 2.7.1.107
   ATP + 1,2-Dianteisopentadecanoyl-sn-glycerol → ADP + 1,2-dianteisopentadecanoyl-sn-glycerol 3-phosphate  (cytosol)

399. isohexadecanoyl-Diacylglycerol kinase, EC 2.7.1.107
   ATP + 1,2-Diisohexadecanoyl-sn-glycerol → ADP + 1,2-diisohexadecanoyl-sn-glycerol 3-phosphate  (cytosol)

400. palmitoyl-lipoteichoic acid synthesis (n=24), linked, unsubstituted, EC 2.7.8.12
   24 CDPglycerol + Diglucosyl-1,2 dipalmitoylglycerol → 24 CMP + Palmitoyllipoteichoic acid (n=24), linked, unsubstituted  (cytosol)

401. palmitoyl-lipoteichoic acid synthesis (n=24), linked, glucose substituted, EC 2.4.1.52
   24 UDP-glucose + Palmitoyllipoteichoic acid (n=24), linked, unsubstituted → 24 UDP + Palmitoyllipoteichoic acid (n=24), linked, glucose substituted  (cytosol)

402. myristoyl-lipoteichoic acid synthesis (n=24), linked, unsubstituted, EC 2.7.8.12
   24 CDPglycerol + Diglucosyl-1,2 dimyristoylglycerol → 24 CMP + Myristoyllipoteichoic acid (n=24), linked, unsubstituted  (cytosol)

403. myristoyl-lipoteichoic acid synthesis (n=24), linked, glucose substituted, EC 2.4.1.52
   24 UDP-glucose + Myristoyllipoteichoic acid (n=24), linked, unsubstituted → 24 UDP + Myristoyllipoteichoic acid (n=24), linked, glucose substituted  (cytosol)

404. stearoyl-lipoteichoic acid synthesis (n=24), linked, unsubstituted, EC 2.7.8.12
   24 CDPglycerol + Diglucosyl-1,2 distearoylglycerol → 24 CMP + Stearoyllipoteichoic acid (n=24), linked, unsubstituted  (cytosol)

405. stearoyl-lipoteichoic acid synthesis (n=24), linked, glucose substituted, EC 2.4.1.52
   24 UDP-glucose + Stearoyllipoteichoic acid (n=24), linked, unsubstituted → 24 UDP + Stearoyllipoteichoic acid (n=24), linked, glucose substituted  (cytosol)

406. isoheptadecanoyl-lipoteichoic acid synthesis (n=24), linked, unsubstituted, EC 2.7.8.12
   24 CDPglycerol + Diglucosyl-1,2 diisoheptadecanoylglycerol → 24 CMP + Isoheptadecanoyllipoteichoic acid (n=24), linked, unsubstituted  (cytosol)

407. isoheptadecanoyl-lipoteichoic acid synthesis (n=24), linked, glucose substituted, EC 2.4.1.52
   24 UDP-glucose + Isoheptadecanoyllipoteichoic acid (n=24), linked, unsubstituted → 24 UDP + Isoheptadecanoyllipoteichoic acid (n=24), linked, glucose substituted  (cytosol)

408. anteisoheptadecanoyl-lipoteichoic acid synthesis (n=24), linked, unsubstituted, EC 2.7.8.12
   24 CDPglycerol + Diglucosyl-1,2 dianteisoheptadecanoylglycerol → 24 CMP + Anteisoheptadecanoyllipoteichoic acid (n=24), linked, unsubstituted  (cytosol)

409. anteisoheptadecanoyl-lipoteichoic acid synthesis (n=24), linked, glucose substituted, EC 2.4.1.52
   24 UDP-glucose + Anteisoheptadecanoyllipoteichoic acid (n=24), linked, unsubstituted → 24 UDP + Anteisoheptadecanoyllipoteichoic acid (n=24), linked, glucose substituted  (cytosol)

410. isotetradecanoyl-lipoteichoic acid synthesis (n=24), linked, unsubstituted, EC 2.7.8.12
   24 CDPglycerol + Diglucosyl-1,2 diisotetradecanoylglycerol → 24 CMP + Isotetradecanoyllipoteichoic acid (n=24), linked, unsubstituted  (cytosol)

411. isotetradecanoyl-lipoteichoic acid synthesis (n=24), linked, glucose substituted, EC 2.4.1.52
   24 UDP-glucose + Isotetradecanoyllipoteichoic acid (n=24), linked, unsubstituted → 24 UDP + Isotetradecanoyllipoteichoic acid (n=24), linked, glucose substituted  (cytosol)

412. isopentadecanoyl-lipoteichoic acid synthesis (n=24), linked, unsubstituted, EC 2.7.8.12
   24 CDPglycerol + Diglucosyl-1,2 diisopentadecanoylglycerol → 24 CMP + Isopentadecanoyllipoteichoic acid (n=24), linked, unsubstituted  (cytosol)

413. isopentadecanoyl-lipoteichoic acid synthesis (n=24), linked, glucose substituted, EC 2.4.1.52
   24 UDP-glucose + Isopentadecanoyllipoteichoic acid (n=24), linked, unsubstituted → 24 UDP + Isopentadecanoyllipoteichoic acid (n=24), linked, glucose substituted  (cytosol)

414. anteisopentadecanoyl-lipoteichoic acid synthesis (n=24), linked, unsubstituted, EC 2.7.8.12
   24 CDPglycerol + Diglucosyl-1,2 dianteisopentadecanoylglycerol → 24 CMP + Anteisopentadecanoyllipoteichoic acid (n=24), linked, unsubstituted  (cytosol)

415. anteisopentadecanoyl-lipoteichoic acid synthesis (n=24), linked, glucose substituted, EC 2.4.1.52
   24 UDP-glucose + Anteisopentadecanoyllipoteichoic acid (n=24), linked, unsubstituted → 24 UDP + Anteisopentadecanoyllipoteichoic acid (n=24), linked, glucose substituted  (cytosol)

416. isohexadecanoyl-lipoteichoic acid synthesis (n=24), linked, unsubstituted, EC 2.7.8.12
   24 CDPglycerol + Diglucosyl-1,2 diisohexadecanoylglycerol → 24 CMP + Isohexadecanoyllipoteichoic acid (n=24), linked, unsubstituted  (cytosol)

417. isohexadecanoyl-lipoteichoic acid synthesis (n=24), linked, glucose substituted, EC 2.4.1.52
   24 UDP-glucose + Isohexadecanoyllipoteichoic acid (n=24), linked, unsubstituted → 24 UDP + Isohexadecanoyllipoteichoic acid (n=24), linked, glucose substituted  (cytosol)

418. fatty-acid--CoA ligase (Iso-C14:0), EC 6.2.1.3
   ATP + CoA + H+ + fa1 → PPi + AMP + Iso-C14:0 CoA  (cytosol)

419. fatty-acid--CoA ligase (anteiso-C15:0), EC 6.2.1.3
   ATP + CoA + H+ + fa4 → PPi + AMP + Anteiso-C15:0 CoA  (cytosol)

420. fatty-acid--CoA ligase (Iso-C15:0), EC 6.2.1.3
   ATP + CoA + H+ + fa3 → PPi + AMP + Iso-C15:0 CoA  (cytosol)

421. fatty-acid--CoA ligase (Iso-C16:0), EC 6.2.1.3
   ATP + CoA + H+ + fa6 → PPi + AMP + Iso-C16:0 CoA  (cytosol)

422. fatty-acid--CoA ligase (anteiso-C17:0), EC 6.2.1.3
   ATP + CoA + H+ + fa12 → PPi + AMP + Anteiso-C17:0 CoA  (cytosol)

423. fatty-acid--CoA ligase (Iso-C17:0), EC 6.2.1.3
   ATP + CoA + H+ + fa11 → PPi + AMP + Iso-C17:0 CoA  (cytosol)

424. S-Adenosyl-L-methionine:tRNA (guanine-N1-)-methyltransferase, EC 2.1.1.31
   S-Adenosyl-L-methionine + tRNA guanine → S-Adenosyl-homocysteine + H+ + tRNA containing N1-methylguanine  (cytosol)

425. S-Adenosyl-L-methionine:tRNA (guanine-N7-)-methyltransferase, EC 2.1.1.33
   S-Adenosyl-L-methionine + tRNA guanine → S-Adenosyl-homocysteine + tRNA containing N7-methylguanine  (cytosol)

426. S-Adenosyl-L-methionine:tRNA (guanosine-2'-O-)-methyltransferase, EC 2.1.1.34
   S-Adenosyl-L-methionine + tRNA guanine → S-Adenosyl-homocysteine + H+ + tRNA containing 2'-O-methylguanosine  (cytosol)

427. rxn11599, EC 3.5.2.6
   H2O + Penicillin G → H+ + Benzylpenicilloic acid  (cytosol)

428. 4-(phosphonooxy)threonine:NAD oxidoreductase, EC 1.1.1.262
   NAD + 4-(Phosphonooxy)-threonine ⇌ NADH + CO2 + 3-Amino-2-oxopropyl phosphate  (cytosol)

429. ferrochelatase
   Fe2+ + Protoporphyrin ⇌ Heme + 2 H+  (cytosol)

430. adenine phosphoribosyltransferase, EC 2.4.2.7
   PPi + AICAR ⇌ PRPP + C04051  (cytosol)

431. Gly-Cys aminopeptidase, EC 3.4.11.2
   H2O + Gly-Cys → Glycine + L-Cysteine  (cytosol)

432. Gly-Leu aminopeptidase, EC 3.4.11.2
   H2O + Gly-Leu → Glycine + L-Leucine  (cytosol)

433. Gly-Phe aminopeptidase, EC 3.4.11.2
   H2O + Gly-Phe → Glycine + L-Phenylalanine  (cytosol)

434. Gly-Try aminopeptidase, EC 3.4.11.2
   H2O + Gly-Tyr → Glycine + L-Tyrosine  (cytosol)

435. 3-Hydroxybutyryl-CoA-hydratase
   H2O + Crotonyl-CoA ⇌ 3-Hydroxybutyryl-CoA  (cytosol)

436. 3-Hydroxybutyryl-CoA-reductase
   NAD + 3-Hydroxybutyryl-CoA ⇌ NADH + H+ + Acetoacetyl-CoA  (cytosol)

437. NADH dehydrogenase (methylmenaquinone7 & no proton), EC 1.6.99.3
   NADH + H+ + methylmenaquinone 7 → NAD + methymenaquinol 7  (cytosol)

438. Spermidine dehydrogenase
   4-Aminobutanal + 1,3-Propanediamine + FADH2 → H2O + FAD + Spermidine  (cytosol)

439. Peptidoglycan subunit synthesis
   2 Undecaprenyl-diphospho-N-acetylmuramoyl--N-acetylglucosamine-L-ala-D-glu-meso-2-6-diaminopimeloyl-D-ala-D-ala → 2 H+ + 2 Bactoprenyl diphosphate + two linked disacharide pentapeptide murein units (uncrosslinked, middle of chain)  (cytosol)

440. ATP:N-acetyl-D-hexosamine 1-phosphotransferase, EC 2.7.1.162
   ATP + N-Acetyl-D-hexosamine ⇌ ADP + N-Acetyl-alpha-D-hexosamine 1-phosphate  (cytosol)

441. [enzyme]-S-sulfanylcysteine:tRNA-uridine sulfurtransferase(ATP-hydrolysing), EC 2.8.1.4
   ATP + tRNA uridine + C15812 ⇌ PPi + AMP + C15811 + tRNA containing s2U  (cytosol)

442. ATP:[protein]-L-tyrosine O-phosphotransferase (receptor-type), EC 2.7.10.1, 2.7.10.2, 2.7.12.1, 2.7.12.2
   ATP + Protein tyrosine → ADP + Protein tyrosine phosphate  (cytosol)

443. Protein-tyrosine-phosphate phosphohydrolase, EC 3.1.3.48
   H2O + Protein tyrosine phosphate → Phosphate + H+ + Protein tyrosine  (cytosol)